The Consensus Genome-Scale Metabolic Model of Yeast (nsdeshmukh306-ai/cncm-i745-digital-twin): Transport [erm, er]
Organism: Saccharomyces cerevisiae S288C
5 reactions and 1 gene.

- lignoceric acid [endoplasmic reticulum membrane] <-> lignoceric acid [endoplasmic reticulum]. lignoceric acid transport, ER membrane-ER, no gene assigned.
- cerotic acid [endoplasmic reticulum membrane] <-> cerotic acid [endoplasmic reticulum]. cerotic acid transport, ER membrane-ER, no gene assigned.
- ergosterol [endoplasmic reticulum] <-> ergosterol [endoplasmic reticulum membrane]. ergosterol transport, ER-ER membrane, no gene assigned.
- phosphate [endoplasmic reticulum] -> phosphate [endoplasmic reticulum membrane]. phosphate transport, ER-ER membrane, no gene assigned.
- cholesterol [endoplasmic reticulum] <-> cholesterol [endoplasmic reticulum membrane]. Probable ATP-dependent permease, encoded by ADP1 [YCR011C]. added after new annotation (PR #142)